# Cardiolipin Biosynthesis CL(i-12:0/i-15:0/i-12:0/i-17:0) (SMP0052151, PW053059)

Organism: Homo sapiens
Category: Disease

## Description
Cardiolipin (CL) is an important component of the inner mitochondrial membrane where it constitutes about 20% of the total lipid composition. It is essential for the optimal function of numerous enzymes that are involved in mitochondrial energy metabolism. (Wikipedia) Cardiolipin biosynthesis occurs mainly in the mitochondria, but there also exists an alternative synthesis route for CDP-diacylglycerol that takes place in the endoplasmic reticulum. This second route may supplement this pathway. All membrane-localized enzymes are coloured dark green in the image. First, dihydroxyacetone phosphate (or glycerone phosphate) from glycolysis is used by the cytosolic enzyme glycerol-3-phosphate dehydrogenase [NAD(+)] to synthesize sn-glycerol 3-phosphate. Second, the mitochondrial outer membrane enzyme glycerol-3-phosphate acyltransferase esterifies an acyl-group to the sn-1 position of sn-glycerol 3-phosphate to form 1-acyl-sn-glycerol 3-phosphate (lysophosphatidic acid or LPA). Third, the enzyme 1-acyl-sn-glycerol-3-phosphate acyltransferase converts LPA into phosphatidic acid (PA or 1,2-diacyl-sn-glycerol 3-phosphate) by esterifying an acyl-group to the sn-2 position of the glycerol backbone. PA is then transferred to the inner mitochondrial membrane to continue cardiolipin synthesis. Fourth, magnesium-dependent phosphatidate cytidylyltransferase catalyzes the conversion of PA into CDP-diacylglycerol. Fifth, CDP-diacylglycerol--glycerol-3-phosphate 3-phosphatidyltransferase synthesizes phosphatidylglycerophosphate (PGP). Sixth, phosphatidylglycerophosphatase and protein-tyrosine phosphatase dephosphorylates PGP to form phosphatidylglycerol (PG). Last, cardiolipin synthase catalyzes the synthesis of cardiolipin by transferring a phosphatidyl group from a second CDP-diacylglycerol to PG. It requires a divalent metal cation cofactor. Newly synthesized cardiolipins undergo remodeling, a process carried out by the enzyme tafazzin. A mutated tafazzin gene disrupts this post-synthetic remodeling and causes Barth syndrome (BTHS), an X-linked human disease (PMID: 16973164). BTHS patients seem to lack acyl specificity and consequently, many potential cardiolipin species can exist (PMID: 16226238).

## Reactions and transport
1. NADH + Dihydroxyacetone phosphate + Hydrogen Ion => NAD + Glycerol 3-phosphate; enzyme: Glycerol-3-phosphate dehydrogenase [NAD(+)], cytoplasmic (GPD1)
2. Isododecanoyl-CoA + Glycerol 3-phosphate => Coenzyme A + LPA(i-12:0/0:0); enzyme: Glycerol-3-phosphate acyltransferase 1, mitochondrial (GPAM)
3. LPA(i-12:0/0:0) + Isopentadecanoyl-CoA => Coenzyme A + PA(i-12:0/i-15:0); enzyme: 1-acyl-sn-glycerol-3-phosphate acyltransferase epsilon (AGPAT5)
4. Cytidine triphosphate + PA(i-12:0/i-15:0) => Pyrophosphate + CDP-DG(i-12:0/i-15:0); enzyme: Phosphatidate cytidylyltransferase 2 (CDS2); EC 2.7.7.41
5. Glycerol 3-phosphate + CDP-DG(i-12:0/i-15:0) => PGP(i-12:0/i-15:0) + Cytidine monophosphate; enzyme: CDP-diacylglycerol--glycerol-3-phosphate 3-phosphatidyltransferase, mitochondrial (PGS1); EC 2.7.8.5
6. PGP(i-12:0/i-15:0) + Water => PG(i-12:0/i-15:0) + Phosphate; enzyme: Phosphatidylglycerophosphatase and protein-tyrosine phosphatase 1 (PTPMT1)
7. CDP-DG(i-12:0/i-17:0) + PG(i-12:0/i-15:0) => Cytidine monophosphate + CL(i-12:0/i-15:0/i-12:0/i-17:0); enzyme: Cardiolipin synthase (CRLS1)

## Linked pathways
Glycolysis via Dihydroxyacetone phosphate

## Proteins
Phosphatidate cytidylyltransferase 2 (CDS2, O95674); Cardiolipin synthase (CRLS1, Q9UJA2); CDP-diacylglycerol--glycerol-3-phosphate 3-phosphatidyltransferase, mitochondrial (PGS1, Q32NB8); Glycerol-3-phosphate acyltransferase 1, mitochondrial (GPAM, Q9HCL2); Glycerol-3-phosphate dehydrogenase [NAD(+)], cytoplasmic (GPD1, P21695); Phosphatidylglycerophosphatase and protein-tyrosine phosphatase 1 (PTPMT1, Q8WUK0); 1-acyl-sn-glycerol-3-phosphate acyltransferase epsilon (AGPAT5, Q9NUQ2)

## Metabolites
CDP-DG(i-12:0/i-15:0); CDP-DG(i-12:0/i-17:0); CL(i-12:0/i-15:0/i-12:0/i-17:0); Coenzyme A; Cytidine monophosphate; Cytidine triphosphate; Dihydroxyacetone phosphate; Glycerol 3-phosphate; Hydrogen Ion; Isododecanoyl-CoA; Isopentadecanoyl-CoA; LPA(i-12:0/0:0); NAD; NADH; PA(i-12:0/i-15:0); PG(i-12:0/i-15:0); PGP(i-12:0/i-15:0); Phosphate; Pyrophosphate; Water

## References
PMID 16678169, PMID 21173190, PMID 22409430, PMID 18238778, PMID 16460752, PMID 24549054, PMID 7772607, PMID 14702039, PMID 17974005